# Biosynthesis of secondary metabolites - Paenibacillus borealis (part 3 of 3)
KEGG pathway pbd01110
Organism: Paenibacillus borealis (Prokaryotes > Bacteria > Bacilli > Paenibacillus)
Projected from a reference pathway through KEGG orthologs, so not all of it need apply to this organism.

[Further reactions]
sn-Glycerol 3-phosphate <=> Glycerone phosphate. sn-Glycerol 3-phosphate + NADP+ <=> Glycerone phosphate + NADPH + H+ (R00844, EC 1.1.1.94). Catalysed by glycerol-3-phosphate dehydrogenase (NAD(P)+): gpsA.
sn-Glycerol 3-phosphate <=> 1-Acyl-sn-glycerol 3-phosphate. Acyl phosphate + sn-Glycerol 3-phosphate <=> 1-Acyl-sn-glycerol 3-phosphate + Orthophosphate (R12241, EC 2.3.1.275). Catalysed by acyl phosphate:glycerol-3-phosphate acyltransferase: PBOR_23395.
D-Ribulose 5-phosphate <=> D-Xylulose 5-phosphate (R01529, EC 5.1.3.1). Catalysed by ribulose-phosphate 3-epimerase: PBOR_15705.
2-Polyprenyl-6-methoxy-1,4-benzoquinone <=> 2-Polyprenyl-3-methyl-6-methoxy-1,4-benzoquinone. 2-Polyprenyl-6-methoxy-1,4-benzoquinone + S-Adenosyl-L-methionine <=> 2-Polyprenyl-3-methyl-6-methoxy-1,4-benzoquinone + S-Adenosyl-L-homocysteine (R08774). Catalysed by demethylmenaquinone methyltransferase / 2-methoxy-6-polyprenyl-1,4-benzoquinol methylase: PBOR_23335.
D-Fructose 6-phosphate <=> D-Fructose 1,6-bisphosphate. ATP + D-Fructose 6-phosphate <=> ADP + D-Fructose 1,6-bisphosphate (R00756, EC 2.7.1.11). Catalysed by 6-phosphofructokinase 1: PBOR_13005; 6-phosphofructokinase 2: PBOR_10570.
D-Fructose 1,6-bisphosphate <=> Glycerone phosphate + D-Glyceraldehyde 3-phosphate (R01068, EC 4.1.2.13). Catalysed by fructose-bisphosphate aldolase, class I: PBOR_12030; fructose-bisphosphate aldolase, class II: PBOR_00590.
D-Glyceraldehyde 3-phosphate <=> Glycerone phosphate (R01015, EC 5.3.1.1). Catalysed by triosephosphate isomerase (TIM): tpiA (PBOR_00900).
D-Glyceraldehyde 3-phosphate <=> 3-Phospho-D-glyceroyl phosphate. D-Glyceraldehyde 3-phosphate + Orthophosphate + NAD+ <=> 3-Phospho-D-glyceroyl phosphate + NADH + H+ (R01061, EC 1.2.1.12). Catalysed by glyceraldehyde 3-phosphate dehydrogenase (phosphorylating): PBOR_00890.
D-Glyceraldehyde 3-phosphate + D-Fructose 6-phosphate <=> D-Erythrose 4-phosphate + D-Xylulose 5-phosphate. D-Fructose 6-phosphate + D-Glyceraldehyde 3-phosphate <=> D-Erythrose 4-phosphate + D-Xylulose 5-phosphate (R01067, EC 2.2.1.1). Catalysed by transketolase: PBOR_05895, PBOR_07190.
D-Glyceraldehyde 3-phosphate + Sedoheptulose 7-phosphate <=> D-Xylulose 5-phosphate + D-Ribose 5-phosphate. Sedoheptulose 7-phosphate + D-Glyceraldehyde 3-phosphate <=> D-Ribose 5-phosphate + D-Xylulose 5-phosphate (R01641, EC 2.2.1.1). Catalysed by transketolase: PBOR_05895, PBOR_07190.
D-Ribose 5-phosphate <=> 5-Phospho-alpha-D-ribose 1-diphosphate. ATP + D-Ribose 5-phosphate <=> AMP + 5-Phospho-alpha-D-ribose 1-diphosphate (R01049, EC 2.7.6.1). Catalysed by ribose-phosphate pyrophosphokinase: PBOR_00195, PBOR_00800.
D-Ribose 5-phosphate <=> D-Ribulose 5-phosphate (R01056, EC 5.3.1.6). Catalysed by ribose 5-phosphate isomerase A: PBOR_16010; ribose 5-phosphate isomerase B: PBOR_05890.
D-Glyceraldehyde 3-phosphate + Sedoheptulose 7-phosphate <=> D-Erythrose 4-phosphate + D-Fructose 6-phosphate. Sedoheptulose 7-phosphate + D-Glyceraldehyde 3-phosphate <=> D-Erythrose 4-phosphate + D-Fructose 6-phosphate (R08575, EC 2.2.1.2). Catalysed by transaldolase: PBOR_15990.
D-Fructose 6-phosphate <=> D-Fructose 1,6-bisphosphate. D-Fructose 1,6-bisphosphate + H2O <=> D-Fructose 6-phosphate + Orthophosphate (R00762, EC 3.1.3.11). Catalysed by fructose-1,6-bisphosphatase II: glpX (PBOR_06120).
L-2-Aminoadipate <=> 2-Oxoadipate. L-2-Aminoadipate + 2-Oxoglutarate <=> 2-Oxoadipate + L-Glutamate (R01939, EC 2.6.1.39). Catalysed by 2-aminoadipate transaminase: PBOR_10740, PBOR_27395.
2-Oxoadipate <=> Glutaryl-CoA. 2-Oxoadipate + CoA + NAD+ <=> Glutaryl-CoA + CO2 + NADH + H+ (R01933, EC 1.2.1.-). Catalysed by dihydrolipoyl dehydrogenase: PBOR_20200, PBOR_24405; 2-oxoglutarate dehydrogenase E2 component (dihydrolipoamide succinyltransferase): PBOR_02015.
Deacetylcephalosporin C <=> Cephalosporin C. Cephalosporin C + H2O <=> Deacetylcephalosporin C + Acetate (R03062, EC 3.1.1.41). Catalysed by cephalosporin-C deacetylase: PBOR_14465, PBOR_26265.
Indole <=> L-Tryptophan. L-Serine + Indole <=> L-Tryptophan + H2O (R00674, EC 4.2.1.20). Catalysed by tryptophan synthase alpha chain: PBOR_23255; tryptophan synthase beta chain: PBOR_23260.
meso-2,6-Diaminoheptanedioate <=> L-2-Amino-6-oxoheptanedioate. meso-2,6-Diaminoheptanedioate + NADP+ + H2O <=> L-2-Amino-6-oxoheptanedioate + Ammonia + NADPH + H+ (R02755, EC 1.4.1.16). Catalysed by diaminopimelate dehydrogenase: PBOR_16600.
Urea-1-carboxylate <=> CO2. Urea-1-carboxylate + H2O <=> 2 CO2 + 2 Ammonia (R00005, EC 3.5.1.54). Catalysed by allophanate hydrolase: PBOR_34540.
L-Arginine <=> Agmatine. L-Arginine <=> Agmatine + CO2 (R00566, EC 4.1.1.19). Catalysed by arginine decarboxylase: PBOR_15365.
Agmatine <=> N-Carbamoylputrescine. Agmatine + H2O <=> N-Carbamoylputrescine + Ammonia (R01416, EC 3.5.3.12). Catalysed by agmatine deiminase: PBOR_01805, PBOR_05315.
Agmatine <=> N1-[(S)-3-amino-3-carboxypropyl]agmatine. N1-[(S)-3-amino-3-carboxypropyl]agmatine + NADP+ + H2O <=> Agmatine + L-Aspartate 4-semialdehyde + NADPH + H+ (R13291, EC 1.5.1.55). Catalysed by carboxyaminopropylagmatine dehydrogenase: PBOR_12445.
N1-[(S)-3-amino-3-carboxypropyl]agmatine <=> N1-(3-Aminopropyl)agmatine. N1-[(S)-3-amino-3-carboxypropyl]agmatine <=> N1-(3-Aminopropyl)agmatine + CO2 (R13284, EC 4.1.1.127). Catalysed by carboxyaminopropylagmatine decarboxylase: PBOR_12450.
Prephenate <=> 3-(4-Hydroxyphenyl)pyruvate. Prephenate + NAD+ <=> 3-(4-Hydroxyphenyl)pyruvate + CO2 + NADH + H+ (R01728, EC 1.3.1.12). Catalysed by prephenate dehydrogenase: PBOR_23245.
Isocitrate <=> Oxalosuccinate. Isocitrate + NADP+ <=> Oxalosuccinate + NADPH + H+ (R01899, EC 1.1.1.42). Catalysed by isocitrate dehydrogenase: PBOR_11660.
Oxalosuccinate <=> 2-Oxoglutarate. Oxalosuccinate <=> 2-Oxoglutarate + CO2 (R00268, EC 1.1.1.42). Catalysed by isocitrate dehydrogenase: PBOR_11660.
(S)-Malate <=> Oxaloacetate. (S)-Malate + Quinone <=> Oxaloacetate + Hydroquinone (R00361, EC 1.1.5.4). Catalysed by malate dehydrogenase (quinone): PBOR_35720.
(S)-Malate <=> Fumarate. (S)-Malate <=> Fumarate + H2O (R01082, EC 4.2.1.2). Catalysed by fumarate hydratase, class I: PBOR_11725.
D-Glucose 1-phosphate <=> alpha-D-Glucose 6-phosphate (R00959, EC 5.4.2.2). Catalysed by phosphoglucomutase: PBOR_33685.
alpha-D-Glucose 6-phosphate <=> beta-D-Glucose 6-phosphate (R02739, EC 5.3.1.9). Catalysed by glucose-6-phosphate isomerase: PBOR_07205.
beta-D-Glucose 6-phosphate <=> D-Glucono-1,5-lactone 6-phosphate. beta-D-Glucose 6-phosphate + NADP+ <=> D-Glucono-1,5-lactone 6-phosphate + NADPH + H+ (R02736, EC 1.1.1.363, 1.1.1.49). Catalysed by glucose-6-phosphate 1-dehydrogenase: PBOR_31055.
D-Glucono-1,5-lactone 6-phosphate <=> 6-Phospho-D-gluconate. D-Glucono-1,5-lactone 6-phosphate + H2O <=> 6-Phospho-D-gluconate (R02035, EC 3.1.1.31). Catalysed by 6-phosphogluconolactonase: PBOR_02270, PBOR_15945.
6-Phospho-D-gluconate <=> D-Ribulose 5-phosphate. 6-Phospho-D-gluconate + NADP+ <=> D-Ribulose 5-phosphate + CO2 + NADPH + H+ (R01528, EC 1.1.1.44). Catalysed by 6-phosphogluconate dehydrogenase: PBOR_15380, PBOR_20835.
6-Phospho-D-gluconate <=> D-Ribulose 5-phosphate. 6-Phospho-D-gluconate + NAD+ <=> D-Ribulose 5-phosphate + CO2 + NADH + H+ (R10221, EC 1.1.1.343). Catalysed by 6-phosphogluconate dehydrogenase: PBOR_15380, PBOR_20835.
beta-D-Glucose 6-phosphate <=> D-Glucono-1,5-lactone 6-phosphate. beta-D-Glucose 6-phosphate + NAD+ <=> D-Glucono-1,5-lactone 6-phosphate + NADH + H+ (R10907, EC 1.1.1.363). Catalysed by glucose-6-phosphate 1-dehydrogenase: PBOR_31055.
alpha-D-Glucose 6-phosphate <=> beta-D-Fructose 6-phosphate (R02740, EC 5.3.1.9). Catalysed by glucose-6-phosphate isomerase: PBOR_07205.
alpha-D-Glucose 6-phosphate <=> D-Fructose 6-phosphate (R13199, EC 5.3.1.9). Catalysed by glucose-6-phosphate isomerase: PBOR_07205.
D-Glucose 1-phosphate <=> D-Glucose 6-phosphate (R08639, EC 5.4.2.2). Catalysed by phosphoglucomutase: PBOR_33685.
D-Glucose 6-phosphate <=> D-Glucose. ATP + D-Glucose <=> ADP + D-Glucose 6-phosphate (R00299, EC 2.7.1.2). Catalysed by glucokinase: PBOR_00830, PBOR_06335, PBOR_17065.
D-Gluconic acid <=> 6-Phospho-D-gluconate. ATP + D-Gluconic acid <=> ADP + 6-Phospho-D-gluconate (R01737, EC 2.7.1.12). Catalysed by gluconokinase: PBOR_00750.
D-Glucose 6-phosphate <=> D-Fructose 6-phosphate (R00771, EC 5.3.1.9). Catalysed by glucose-6-phosphate isomerase: PBOR_07205.
1D-myo-Inositol 3-phosphate <=> myo-Inositol. 1D-myo-Inositol 3-phosphate + H2O <=> myo-Inositol + Orthophosphate (R01187, EC 3.1.3.25). Catalysed by myo-inositol-1(or 4)-monophosphatase: PBOR_02605, PBOR_03230.
myo-Inositol <=> 2,4,6/3,5-Pentahydroxycyclohexanone. myo-Inositol + NAD+ <=> 2,4,6/3,5-Pentahydroxycyclohexanone + NADH + H+ (R01183, EC 1.1.1.18). Catalysed by myo-inositol 2-dehydrogenase / D-chiro-inositol 1-dehydrogenase: PBOR_11980, PBOR_34185.
Starch <=> D-Glucose 1-phosphate. Starch + Orthophosphate <=> Amylose + D-Glucose 1-phosphate (R02111, EC 2.4.1.1). Catalysed by glycogen phosphorylase: PBOR_03070, PBOR_04590; pullulanase: PBOR_01780.
Starch <=> Maltose + Dextrin. Starch <=> Dextrin + Maltose (R02112, EC 3.2.1.1, 3.2.1.133). Catalysed by alpha-amylase: PBOR_20495, PBOR_34420; cyclomaltodextrinase / maltogenic alpha-amylase / neopullulanase: PBOR_11000, PBOR_20075, PBOR_27960, PBOR_30325.
Maltodextrin <=> Maltose. Maltodextrin + H2O <=> Maltose (R11262, EC 3.2.1.1, 3.2.1.133). Catalysed by alpha-amylase: PBOR_20495, PBOR_34420; cyclomaltodextrinase / maltogenic alpha-amylase / neopullulanase: PBOR_11000, PBOR_20075, PBOR_27960, PBOR_30325.
L-Homoserine <=> O-Succinyl-L-homoserine. Succinyl-CoA + L-Homoserine <=> CoA + O-Succinyl-L-homoserine (R01777, EC 2.3.1.46). Catalysed by homoserine O-succinyltransferase/O-acetyltransferase: PBOR_10585.
O-Succinyl-L-homoserine <=> Succinate + L-Cystathionine. O-Succinyl-L-homoserine + L-Cysteine <=> L-Cystathionine + Succinate (R03260, EC 2.5.1.48). Catalysed by cystathionine gamma-synthase: PBOR_10590.
Succinate <=> Succinyl-CoA. ATP + Succinate + CoA <=> ADP + Orthophosphate + Succinyl-CoA (R00405, EC 6.2.1.5). Catalysed by succinyl-CoA synthetase alpha subunit: PBOR_21545; succinyl-CoA synthetase beta subunit: sucC (PBOR_21550).
Succinate <=> Fumarate. Quinone + Succinate <=> Hydroquinone + Fumarate (R02164, EC 1.3.5.1). Catalysed by succinate dehydrogenase flavoprotein subunit: sdhA (PBOR_29920); succinate dehydrogenase iron-sulfur subunit: sdhB (PBOR_29915); succinate dehydrogenase cytochrome b subunit: PBOR_29925.
L-Threonine <=> 2-Oxobutanoate. L-Threonine <=> 2-Oxobutanoate + Ammonia (R00996, EC 4.3.1.19). Catalysed by threonine dehydratase: PBOR_03530.
Fe-coproporphyrin III <=> Coproporphyrin III. Fe-coproporphyrin III + 2 H+ <=> Coproporphyrin III + Fe2+ (R11329, EC 4.99.1.9). Catalysed by protoporphyrin/coproporphyrin ferrochelatase: PBOR_08045, PBOR_12910.
Aminofructose 6-phosphate <=> Iminoerythrose 4-phosphate. Aminofructose 6-phosphate + D-Ribose 5-phosphate <=> Iminoerythrose 4-phosphate + Sedoheptulose 7-phosphate (R06590, EC 2.2.1.1). Catalysed by transketolase: PBOR_05895, PBOR_07190.
4,4'-Diaponeurosporene <=> 4,4'-Diaponeurosporenic acid. 4,4'-Diaponeurosporene + 3 Reduced acceptor + 3 Oxygen <=> 4,4'-Diaponeurosporenic acid + 3 Acceptor + 4 H2O (R07654). Catalysed by diapolycopene oxygenase: PBOR_33875.
4,4'-Diaponeurosporene <=> 4,4'-Diapolycopene. 4,4'-Diaponeurosporene + FAD <=> 4,4'-Diapolycopene + FADH2 (R09746, EC 1.3.8.2). Catalysed by 4,4'-diapophytoene desaturase: PBOR_33905.
4,4'-Diapolycopene <=> 4,4'-Diapolycopenedial. 4,4'-Diapolycopene + 4 Reduced acceptor + 4 Oxygen <=> 4,4'-Diapolycopenedial + 4 Acceptor + 6 H2O (R09671, EC 1.14.99.44). Catalysed by diapolycopene oxygenase: PBOR_33875.
AMP <=> ADP. ATP + AMP <=> 2 ADP (R00127, EC 2.7.4.3). Catalysed by adenylate kinase: PBOR_32740.
IMP <=> 1-(5'-Phosphoribosyl)-5-formamido-4-imidazolecarboxamide. IMP + H2O <=> 1-(5'-Phosphoribosyl)-5-formamido-4-imidazolecarboxamide (R01127, EC 3.5.4.10). Catalysed by phosphoribosylaminoimidazolecarboxamide formyltransferase / IMP cyclohydrolase: purH (PBOR_03510).
IMP <=> Xanthosine 5'-phosphate. IMP + NAD+ + H2O <=> Xanthosine 5'-phosphate + NADH + H+ (R01130, EC 1.1.1.205). Catalysed by IMP dehydrogenase: PBOR_00405, PBOR_28700.
Xanthosine 5'-phosphate <=> Xanthine. Xanthosine 5'-phosphate + Diphosphate <=> Xanthine + 5-Phospho-alpha-D-ribose 1-diphosphate (R02142, EC 2.4.2.22, 2.4.2.8). Catalysed by hypoxanthine phosphoribosyltransferase: PBOR_00295, PBOR_28705; xanthine phosphoribosyltransferase: PBOR_02765, PBOR_13195, PBOR_34925.
Xanthosine 5'-phosphate <=> Xanthosine. Xanthosine 5'-phosphate + H2O <=> Xanthosine + Orthophosphate (R02719, EC 3.1.3.5). Catalysed by 5'-nucleotidase: PBOR_11190; 2',3'-cyclic-nucleotide 2'-phosphodiesterase / 3'-nucleotidase / 5'-nucleotidase: PBOR_10605.
Xanthosine <=> Xanthine. Xanthosine + Orthophosphate <=> Xanthine + alpha-D-Ribose 1-phosphate (R02297, EC 2.4.2.1). Catalysed by purine-nucleoside phosphorylase: PBOR_23875, PBOR_23880; purine/pyrimidine-nucleoside phosphorylase: PBOR_07195.
L-Asparagine <=> L-Aspartate. L-Asparagine + H2O <=> L-Aspartate + Ammonia (R00485, EC 3.5.1.1). Catalysed by L-asparaginase: PBOR_22490.
Sulfate <=> Adenylyl sulfate. ATP + Sulfate <=> Diphosphate + Adenylyl sulfate (R00529, EC 2.7.7.4). Catalysed by sulfate adenylyltransferase: sat (PBOR_32555).
L-Asparagine <=> L-Aspartate. ATP + L-Aspartate + L-Glutamine + H2O <=> AMP + Diphosphate + L-Asparagine + L-Glutamate (R00578, EC 6.3.5.4). Catalysed by asparagine synthase (glutamine-hydrolysing): PBOR_04360, PBOR_29215.
N-Acetylornithine <=> L-Ornithine. N-Acetylornithine + H2O <=> Acetate + L-Ornithine (R00669, EC 3.5.1.16). Catalysed by acetylornithine deacetylase: PBOR_18845.
(S)-Lactate <=> Pyruvate. (S)-Lactate + NAD+ <=> Pyruvate + NADH + H+ (R00703, EC 1.1.1.27). Catalysed by L-lactate dehydrogenase: ldh (PBOR_02255), PBOR_19875.
Ethanol <=> Acetaldehyde. Ethanol + NADP+ <=> Acetaldehyde + NADPH + H+ (R00746, EC 1.1.1.2). Catalysed by alcohol dehydrogenase (NADP+): PBOR_08690.
Ethanol <=> Acetaldehyde. Ethanol + NAD+ <=> Acetaldehyde + NADH + H+ (R00754, EC 1.1.1.1). Catalysed by S-(hydroxymethyl)glutathione dehydrogenase / alcohol dehydrogenase: PBOR_19740; acetaldehyde dehydrogenase / alcohol dehydrogenase: PBOR_24765.
5-Phosphoribosylamine <=> 5-Phospho-alpha-D-ribose 1-diphosphate. 5-Phosphoribosylamine + Diphosphate + L-Glutamate <=> L-Glutamine + 5-Phospho-alpha-D-ribose 1-diphosphate + H2O (R01072, EC 2.4.2.14). Catalysed by amidophosphoribosyltransferase: PBOR_03485.
L-Leucine <=> 4-Methyl-2-oxopentanoate. L-Leucine + H2O + NAD+ <=> 4-Methyl-2-oxopentanoate + Ammonia + NADH + H+ (R01088, EC 1.4.1.9). Catalysed by leucine dehydrogenase: PBOR_05395.
L-Leucine <=> 4-Methyl-2-oxopentanoate. L-Leucine + 2-Oxoglutarate <=> 4-Methyl-2-oxopentanoate + L-Glutamate (R01090, EC 2.6.1.42). Catalysed by branched-chain amino acid aminotransferase: PBOR_28450.
Butanoyl-CoA <=> Crotonoyl-CoA. Butanoyl-CoA + NAD+ <=> Crotonoyl-CoA + NADH + H+ (R01171, EC 1.3.1.44). Catalysed by enoyl-[acyl-carrier protein] reductase / trans-2-enoyl-CoA reductase (NAD+): PBOR_16285, PBOR_28265.
alpha-D-Glucose <=> beta-D-Glucose (R01602, EC 5.1.3.3). Catalysed by aldose 1-epimerase: PBOR_15795, PBOR_30250.
beta-D-Glucose <=> beta-D-Glucose 6-phosphate. ATP + beta-D-Glucose <=> ADP + beta-D-Glucose 6-phosphate (R01600, EC 2.7.1.2). Catalysed by glucokinase: PBOR_00830, PBOR_06335, PBOR_17065.
Apo-[acyl-carrier protein] <=> Acyl-carrier protein. CoA + Apo-[acyl-carrier protein] <=> Adenosine 3',5'-bisphosphate + Acyl-carrier protein (R01625, EC 2.7.8.7). Catalysed by holo-[acyl-carrier protein] synthase: PBOR_03135, PBOR_06590.
alpha-D-Glucose <=> alpha-D-Glucose 6-phosphate. ATP + alpha-D-Glucose <=> ADP + alpha-D-Glucose 6-phosphate (R01786, EC 2.7.1.2). Catalysed by glucokinase: PBOR_00830, PBOR_06335, PBOR_17065.
N-Acetylornithine <=> N-Acetyl-L-glutamate 5-semialdehyde. N-Acetylornithine + 2-Oxoglutarate <=> N-Acetyl-L-glutamate 5-semialdehyde + L-Glutamate (R02283, EC 2.6.1.11). Catalysed by acetylornithine/N-succinyldiaminopimelate aminotransferase: PBOR_33445.
Bilirubin beta-diglucuronide <=> D-Urobilinogen. Bilirubin beta-diglucuronide + 2 H2O + 3 Reduced acceptor <=> D-Urobilinogen + 2 D-Glucuronate + 3 Acceptor (R04979, EC 3.2.1.31). Catalysed by beta-glucuronidase: PBOR_13360.
Prunasin <=> Mandelonitrile. Prunasin + H2O <=> Mandelonitrile + D-Glucose (R02558, EC 3.2.1.21). Catalysed by beta-glucosidase: PBOR_01105, PBOR_09150, PBOR_09170, PBOR_25930, PBOR_28780.
Prunasin <=> Amygdalin. Prunasin + D-Glucose <=> Amygdalin + H2O (R02985, EC 3.2.1.21). Catalysed by beta-glucosidase: PBOR_01105, PBOR_09150, PBOR_09170, PBOR_25930, PBOR_28780.
Links (S)-2-Methylbutanoyl-CoA and CoA. (S)-2-Methylbutanoyl-CoA + Enzyme N6-(dihydrolipoyl)lysine <=> CoA + [Dihydrolipoyllysine-residue (2-methylpropanoyl)transferase] S-(2-methylbutanoyl)dihydrolipoyllysine (R03174, EC 2.3.1.168). Catalysed by 2-oxoisovalerate dehydrogenase E2 component (dihydrolipoyl transacylase): PBOR_24390.
5-Phosphoribosylamine <=> 5'-Phosphoribosylglycinamide. ATP + 5-Phosphoribosylamine + Glycine <=> ADP + Orthophosphate + 5'-Phosphoribosylglycinamide (R04144, EC 6.3.4.13). Catalysed by phosphoribosylamine---glycine ligase: PBOR_03515.
5'-Phosphoribosylglycinamide <=> 5'-Phosphoribosyl-N-formylglycinamide. 10-Formyltetrahydrofolate + 5'-Phosphoribosylglycinamide <=> Tetrahydrofolate + 5'-Phosphoribosyl-N-formylglycinamide (R04325, EC 2.1.2.2). Catalysed by phosphoribosylglycinamide formyltransferase 1: PBOR_03500.
5'-Phosphoribosyl-N-formylglycinamide <=> 2-(Formamido)-N1-(5'-phosphoribosyl)acetamidine. ATP + 5'-Phosphoribosyl-N-formylglycinamide + L-Glutamine + H2O <=> ADP + Orthophosphate + 2-(Formamido)-N1-(5'-phosphoribosyl)acetamidine + L-Glutamate (R04463, EC 6.3.5.3). Catalysed by phosphoribosylformylglycinamidine synthase subunit PurS: PBOR_03470; phosphoribosylformylglycinamidine synthase subunit PurQ / glutaminase: PBOR_03475; phosphoribosylformylglycinamidine synthase subunit PurL: PBOR_03480.
2-(Formamido)-N1-(5'-phosphoribosyl)acetamidine <=> Aminoimidazole ribotide. ATP + 2-(Formamido)-N1-(5'-phosphoribosyl)acetamidine <=> ADP + Orthophosphate + Aminoimidazole ribotide (R04208, EC 6.3.3.1). Catalysed by phosphoribosylformylglycinamidine cyclo-ligase: PBOR_03495.
Aminoimidazole ribotide <=> 5-Carboxyamino-1-(5-phospho-D-ribosyl)imidazole. ATP + Aminoimidazole ribotide + HCO3- <=> ADP + Orthophosphate + 5-Carboxyamino-1-(5-phospho-D-ribosyl)imidazole (R07404, EC 6.3.4.18). Catalysed by 5-(carboxyamino)imidazole ribonucleotide synthase: PBOR_03450.
5-Carboxyamino-1-(5-phospho-D-ribosyl)imidazole <=> 1-(5-Phospho-D-ribosyl)-5-amino-4-imidazolecarboxylate (R07405, EC 5.4.99.18). Catalysed by 5-(carboxyamino)imidazole ribonucleotide mutase: PBOR_03445.
1-(5-Phospho-D-ribosyl)-5-amino-4-imidazolecarboxylate <=> 1-(5'-Phosphoribosyl)-5-amino-4-(N-succinocarboxamide)-imidazole. ATP + 1-(5-Phospho-D-ribosyl)-5-amino-4-imidazolecarboxylate + L-Aspartate <=> ADP + Orthophosphate + 1-(5'-Phosphoribosyl)-5-amino-4-(N-succinocarboxamide)-imidazole (R04591, EC 6.3.2.6). Catalysed by phosphoribosylaminoimidazole-succinocarboxamide synthase: PBOR_03465.
1-(5'-Phosphoribosyl)-5-amino-4-(N-succinocarboxamide)-imidazole <=> 1-(5'-Phosphoribosyl)-5-amino-4-imidazolecarboxamide. 1-(5'-Phosphoribosyl)-5-amino-4-(N-succinocarboxamide)-imidazole <=> Fumarate + 1-(5'-Phosphoribosyl)-5-amino-4-imidazolecarboxamide (R04559, EC 4.3.2.2). Catalysed by adenylosuccinate lyase: PBOR_03455.
1-(5'-Phosphoribosyl)-5-amino-4-imidazolecarboxamide <=> 1-(5'-Phosphoribosyl)-5-formamido-4-imidazolecarboxamide. 10-Formyltetrahydrofolate + 1-(5'-Phosphoribosyl)-5-amino-4-imidazolecarboxamide <=> Tetrahydrofolate + 1-(5'-Phosphoribosyl)-5-formamido-4-imidazolecarboxamide (R04560, EC 2.1.2.3). Catalysed by phosphoribosylaminoimidazolecarboxamide formyltransferase / IMP cyclohydrolase: purH.
5'-Phosphoribosylglycinamide <=> 5'-Phosphoribosyl-N-formylglycinamide. Formate + ATP + 5'-Phosphoribosylglycinamide <=> ADP + Orthophosphate + 5'-Phosphoribosyl-N-formylglycinamide (R06974, EC 6.3.1.21). Catalysed by phosphoribosylglycinamide formyltransferase 2: purT (PBOR_22970).
2-Octaprenyl-6-methoxy-1,4-benzoquinone <=> 2-Octaprenyl-3-methyl-6-methoxy-1,4-benzoquinone. 2-Octaprenyl-6-methoxy-1,4-benzoquinone + S-Adenosyl-L-methionine <=> 2-Octaprenyl-3-methyl-6-methoxy-1,4-benzoquinone + S-Adenosyl-L-homocysteine (R04990). Catalysed by demethylmenaquinone methyltransferase / 2-methoxy-6-polyprenyl-1,4-benzoquinol methylase: PBOR_23335.
Ethanol <=> Acetaldehyde. Ethanol + 2 Ferricytochrome c <=> 2 Ferrocytochrome c + Acetaldehyde + 2 H+ (R05198, EC 1.1.2.8). Catalysed by alcohol dehydrogenase (cytochrome c): PBOR_19910.
dTDP-6-deoxy-beta-L-talose <=> dTDP-L-rhamnose (R10279, EC 5.1.3.25). Catalysed by dTDP-L-rhamnose 4-epimerase: PBOR_28975.
Links Sinigrin and Sinigrin-6-phosphate. Sinigrin + Protein N(pi)-phospho-L-histidine <=> Sinigrin-6-phosphate + Protein histidine (R13791, EC 2.7.1.-). Catalysed by beta-glucoside PTS system EIICBA component: PBOR_09825, PBOR_10760, PBOR_11175, PBOR_16495, PBOR_22020, PBOR_30855, PBOR_30955.
UDP-glucose <=> D-Glucose 1-phosphate. UTP + D-Glucose 1-phosphate <=> Diphosphate + UDP-glucose (R00289, EC 2.7.7.9). Catalysed by UTP--glucose-1-phosphate uridylyltransferase: PBOR_05485, PBOR_33180.
D-Fructose <=> D-Fructose 6-phosphate. ATP + D-Fructose <=> ADP + D-Fructose 6-phosphate (R00760, EC 2.7.1.4). Catalysed by fructokinase: PBOR_10560, PBOR_30655.
Sucrose <=> D-Fructose. Sucrose + H2O <=> D-Fructose + D-Glucose (R00801, EC 3.2.1.20, 3.2.1.26). Catalysed by alpha-glucosidase: PBOR_02720; beta-fructofuranosidase: PBOR_26125, PBOR_26135.
(S)-3-Methyl-2-oxopentanoic acid + Enzyme N6-(lipoyl)lysine <=> [Dihydrolipoyllysine-residue (2-methylpropanoyl)transferase] S-(2-methylbutanoyl)dihydrolipoyllysine + CO2 (R04225, EC 1.2.4.4). Catalysed by 2-oxoisovalerate dehydrogenase E1 component subunit alpha: PBOR_24400; 2-oxoisovalerate dehydrogenase E1 component subunit beta: PBOR_24395.
Enzyme N6-(dihydrolipoyl)lysine + NAD+ <=> Enzyme N6-(lipoyl)lysine + NADH + H+ (R07618, EC 1.8.1.4). Catalysed by dihydrolipoyl dehydrogenase: PBOR_20200, PBOR_24405.
Sinigrin-6-phosphate + H2O <=> Allyl isothiocyanate + Sulfate + D-Glucose 6-phosphate (R13792, EC 3.2.1.86). Catalysed by 6-phospho-beta-glucosidase: PBOR_09830, PBOR_10750, PBOR_16500, PBOR_30715, PBOR_30940.

[Other genes on the map]
PBOR_26235: pyruvate phosphate dikinase [K01006; EC 2.7.9.1]
PBOR_16855: phosphate acyltransferase [K03621; EC 2.3.1.274]
PBOR_01810: carbon-nitrogen hydrolase [K12251; EC 3.5.1.53]

[Modules complete in this genome]
Lysine biosynthesis, DAP aminotransferase pathway, aspartate => lysine (M00527)
Valine/isoleucine biosynthesis, pyruvate => valine / 2-oxobutanoate => isoleucine (M00019)
Cysteine biosynthesis, serine => cysteine (M00021)
Shikimate pathway, phosphoenolpyruvate + erythrose-4P => chorismate (M00022)
Riboflavin biosynthesis, plants and bacteria, GTP => riboflavin/FMN/FAD (M00125)
C10-C20 isoprenoid biosynthesis, bacteria (M00364)
Histidine biosynthesis, PRPP => histidine (M00026)
Pantothenate biosynthesis, valine/L-aspartate => pantothenate (M00119)
Threonine biosynthesis, aspartate => homoserine => threonine (M00018)
C5 isoprenoid biosynthesis, non-mevalonate pathway (M00096)
Leucine biosynthesis, 2-oxoisovalerate => 2-oxoisocaproate (M00432)
dTDP-L-Rha biosynthesis, Glc-1P => dTDP-L-Rha (M00793)

[Related pathways]
Glycolysis / Gluconeogenesis; Citrate cycle (TCA cycle); Pentose phosphate pathway; Ascorbate and aldarate metabolism; Mycolic acid biosynthesis; Ubiquinone and other terpenoid-quinone biosynthesis; Arginine biosynthesis; Purine metabolism; Alanine, aspartate and glutamate metabolism; Glycine, serine and threonine metabolism; Monobactam biosynthesis; Cysteine and methionine metabolism; Valine, leucine and isoleucine degradation; Valine, leucine and isoleucine biosynthesis; Lysine biosynthesis; Carbapenem biosynthesis; Histidine metabolism; Tryptophan metabolism; Phenylalanine, tyrosine and tryptophan biosynthesis; Novobiocin biosynthesis; Cyanoamino acid metabolism; Starch and sucrose metabolism; Streptomycin biosynthesis; Polyketide sugar unit biosynthesis; Acarbose and validamycin biosynthesis; Glycerophospholipid metabolism; Glyoxylate and dicarboxylate metabolism; Butanoate metabolism; Riboflavin metabolism; Pantothenate and CoA biosynthesis; Porphyrin metabolism; Terpenoid backbone biosynthesis; Carotenoid biosynthesis; Biosynthesis of various antibiotics; Biosynthesis of various plant secondary metabolites
